Pathway: Biosynthesis of cofactors - Sphingomonas cannabina
KEGG pathway scab01240
Organism: Sphingomonas cannabina (Prokaryotes > Bacteria > Alphaproteobacteria > Sphingomonas)
Genes are placed on KEGG's reference pathway by orthology. The organism may not use every step.
Class: Pathway map

Tetrahydrofolate biosynthesis, GTP => THF (module M00126, complete in this genome)
(1) GTP => Formamidopyrimidine nucleoside triphosphate. GTP + H2O <=> Formamidopyrimidine nucleoside triphosphate (R00428, EC 3.5.4.16). Catalysed by GTP cyclohydrolase IA: folE (LZK98_13350).
(2) Formamidopyrimidine nucleoside triphosphate => 2,5-Diaminopyrimidine nucleoside triphosphate. Formamidopyrimidine nucleoside triphosphate + H2O <=> 2,5-Diaminopyrimidine nucleoside triphosphate + Formate (R05046, EC 3.5.4.16). Catalysed by GTP cyclohydrolase IA: folE.
(3) 2,5-Diaminopyrimidine nucleoside triphosphate <=> 2,5-Diamino-6-(5'-triphosphoryl-3',4'-trihydroxy-2'-oxopentyl)-amino-4-oxopyrimidine (R05048, EC 3.5.4.16). Catalysed by GTP cyclohydrolase IA: folE.
(4) 2,5-Diamino-6-(5'-triphosphoryl-3',4'-trihydroxy-2'-oxopentyl)-amino-4-oxopyrimidine => 7,8-Dihydroneopterin 3'-triphosphate. 7,8-Dihydroneopterin 3'-triphosphate + H2O <=> 2,5-Diamino-6-(5'-triphosphoryl-3',4'-trihydroxy-2'-oxopentyl)-amino-4-oxopyrimidine (R04639, EC 3.5.4.16). Catalysed by GTP cyclohydrolase IA: folE.
(5) 7,8-Dihydroneopterin 3'-triphosphate => Dihydroneopterin phosphate. Reaction R04638. No gene is listed for this step.
(6) Dihydroneopterin phosphate => 7,8-Dihydroneopterin. Reaction R04621. No gene is listed for this step.
- Alternative to steps 5-6: 7,8-Dihydroneopterin 3'-triphosphate => 7,8-Dihydroneopterin. 7,8-Dihydroneopterin 3'-triphosphate + 3 H2O <=> 7,8-Dihydroneopterin + 3 Orthophosphate (R04620, EC 3.1.3.1). Catalysed by alkaline phosphatase D: LZK98_03795, LZK98_08570.
(7) 7,8-Dihydroneopterin => 6-(Hydroxymethyl)-7,8-dihydropterin. 7,8-Dihydroneopterin <=> Glycolaldehyde + 6-(Hydroxymethyl)-7,8-dihydropterin (R03504, EC 4.1.2.25). Catalysed by 7,8-dihydroneopterin aldolase/epimerase/oxygenase: LZK98_09135.
(8) 6-(Hydroxymethyl)-7,8-dihydropterin => 6-Hydroxymethyl-7,8-dihydropterin diphosphate. ATP + 6-(Hydroxymethyl)-7,8-dihydropterin <=> AMP + 6-Hydroxymethyl-7,8-dihydropterin diphosphate (R03503, EC 2.7.6.3). Catalysed by 2-amino-4-hydroxy-6-hydroxymethyldihydropteridine diphosphokinase: folK (LZK98_19175).
(9) From the product of step 7: 6-(Hydroxymethyl)-7,8-dihydropterin => Dihydropteroate. 6-(Hydroxymethyl)-7,8-dihydropterin + 4-Aminobenzoate <=> Dihydropteroate + H2O (R03066, EC 2.5.1.15). Catalysed by dihydropteroate synthase: folP (LZK98_02395).
(10) From the product of step 8: 6-Hydroxymethyl-7,8-dihydropterin diphosphate => Dihydropteroate. 6-Hydroxymethyl-7,8-dihydropterin diphosphate + 4-Aminobenzoate <=> Diphosphate + Dihydropteroate (R03067, EC 2.5.1.15). Catalysed by dihydropteroate synthase: folP.
(11) Dihydropteroate => Dihydrofolate. ATP + Dihydropteroate + L-Glutamate <=> ADP + Orthophosphate + Dihydrofolate (R02237, EC 6.3.2.12, 6.3.2.17). Catalysed by dihydrofolate synthase / folylpolyglutamate synthase: LZK98_12850.
(12) Dihydrofolate <=> Tetrahydrofolate. Tetrahydrofolate + NAD+ <=> Dihydrofolate + NADH + H+ (R00936, EC 1.5.1.3). Catalysed by dihydrofolate reductase: LZK98_00005. Alternatively: Tetrahydrofolate + NADP+ <=> Dihydrofolate + NADPH + H+ (R00939, EC 1.5.1.3). Catalysed by dihydrofolate reductase: LZK98_00005.

Pyrimidine ribonucleotide biosynthesis, UMP => UDP/UTP,CDP/CTP (module M00052, complete in this genome)
(1) UMP <=> UDP. ATP + UMP <=> ADP + UDP (R00158, EC 2.7.4.22). Catalysed by uridylate kinase: pyrH (LZK98_12360).
(2) UDP <=> UTP. ATP + UDP <=> ADP + UTP (R00156, EC 2.7.4.6). Catalysed by nucleoside-diphosphate kinase: ndk (LZK98_11180).
(3) UTP => CTP. ATP + UTP + Ammonia <=> ADP + Orthophosphate + CTP (R00571, EC 6.3.4.2). Catalysed by CTP synthase: LZK98_10895. Alternatively: ATP + UTP + L-Glutamine + H2O <=> ADP + Orthophosphate + CTP + L-Glutamate (R00573, EC 6.3.4.2). Catalysed by CTP synthase: LZK98_10895.
(4) CTP <=> CDP. ATP + CDP <=> ADP + CTP (R00570, EC 2.7.4.6). Catalysed by nucleoside-diphosphate kinase: ndk.

NAD biosynthesis, aspartate => quinolinate => NAD (module M00115, complete in this genome)
(1) L-Aspartate => Iminoaspartate. L-Aspartate + Oxygen <=> Iminoaspartate + Hydrogen peroxide (R00481, EC 1.4.3.16). Catalysed by L-aspartate oxidase: nadB (LZK98_01945).
(2) Iminoaspartate => Quinolinate. Quinolinate + 2 H2O + Orthophosphate <=> Iminoaspartate + Glycerone phosphate (R04292, EC 2.5.1.72). Catalysed by quinolinate synthase: nadA (LZK98_06530).
(3) Quinolinate => Nicotinate D-ribonucleotide. Nicotinate D-ribonucleotide + Diphosphate + CO2 <=> Quinolinate + 5-Phospho-alpha-D-ribose 1-diphosphate (R03348, EC 2.4.2.19). Catalysed by nicotinate-nucleotide pyrophosphorylase (carboxylating): nadC (LZK98_06545).
(4) Nicotinate D-ribonucleotide => Deamino-NAD+. ATP + Nicotinate D-ribonucleotide <=> Diphosphate + Deamino-NAD+ (R03005, EC 2.7.7.18). Catalysed by nicotinate-nucleotide adenylyltransferase: LZK98_20335.
(5) Deamino-NAD+ => NAD+. ATP + Deamino-NAD+ + L-Glutamine + H2O <=> AMP + Diphosphate + NAD+ + L-Glutamate (R00257, EC 6.3.5.1). Catalysed by NAD+ synthase (glutamine-hydrolysing): LZK98_14300.

Coenzyme A biosynthesis, pantothenate => CoA (module M00120, complete in this genome)
(1) Pantothenate => D-4'-Phosphopantothenate. ATP + Pantothenate <=> ADP + D-4'-Phosphopantothenate (R03018, EC 2.7.1.33). Catalysed by type III pantothenate kinase: LZK98_12475.
(2) D-4'-Phosphopantothenate => (R)-4'-Phosphopantothenoyl-L-cysteine. CTP + D-4'-Phosphopantothenate + L-Cysteine <=> CMP + Diphosphate + (R)-4'-Phosphopantothenoyl-L-cysteine (R04231, EC 6.3.2.5). Catalysed by phosphopantothenoylcysteine decarboxylase / phosphopantothenate---cysteine ligase: coaBC (LZK98_15235).
(3) (R)-4'-Phosphopantothenoyl-L-cysteine => Pantetheine 4'-phosphate. (R)-4'-Phosphopantothenoyl-L-cysteine <=> Pantetheine 4'-phosphate + CO2 (R03269, EC 4.1.1.36). Catalysed by phosphopantothenoylcysteine decarboxylase / phosphopantothenate---cysteine ligase: coaBC.
(4) Pantetheine 4'-phosphate => Dephospho-CoA. ATP + Pantetheine 4'-phosphate <=> Diphosphate + Dephospho-CoA (R03035, EC 2.7.7.3). Catalysed by pantetheine-phosphate adenylyltransferase: coaD (LZK98_16820).
(5) Dephospho-CoA => CoA. ATP + Dephospho-CoA <=> ADP + CoA (R00130, EC 2.7.1.24). Catalysed by dephospho-CoA kinase: coaE (LZK98_01780).

Biotin biosynthesis, pimeloyl-ACP/CoA => biotin (module M00123, complete in this genome)
(1) Pimeloyl-[acyl-carrier protein] => 8-Amino-7-oxononanoate. Pimeloyl-[acyl-carrier protein] + L-Alanine <=> 8-Amino-7-oxononanoate + Acyl-carrier protein + CO2 (R10124, EC 2.3.1.47). Catalysed by 8-amino-7-oxononanoate synthase: LZK98_08855, LZK98_14390.
(2) New starting compound: Pimeloyl-CoA => 8-Amino-7-oxononanoate. Pimeloyl-CoA + L-Alanine <=> 8-Amino-7-oxononanoate + CoA + CO2 (R03210, EC 2.3.1.47). Catalysed by 8-amino-7-oxononanoate synthase: LZK98_08855, LZK98_14390.
(3) 8-Amino-7-oxononanoate => 7,8-Diaminononanoate. S-Adenosyl-L-methionine + 8-Amino-7-oxononanoate <=> S-Adenosyl-4-methylthio-2-oxobutanoate + 7,8-Diaminononanoate (R03231, EC 2.6.1.62). Catalysed by adenosylmethionine---8-amino-7-oxononanoate aminotransferase: LZK98_14400.
(4) 7,8-Diaminononanoate => Dethiobiotin. ATP + 7,8-Diaminononanoate + CO2 <=> ADP + Orthophosphate + Dethiobiotin (R03182, EC 6.3.3.3). Catalysed by dethiobiotin synthetase: bioD (LZK98_14395).
(5) Dethiobiotin => Biotin. Dethiobiotin + Sulfur donor + 2 S-Adenosyl-L-methionine + 2 e- + 2 H+ <=> Biotin + 2 L-Methionine + 2 5'-Deoxyadenosine (R01078, EC 2.8.1.6). Catalysed by biotin synthase: bioB (LZK98_18400).

Molybdenum cofactor biosynthesis, GTP => molybdenum cofactor (module M00880, complete in this genome)
(1) GTP => (8S)-3',8-Cyclo-7,8-dihydroguanosine 5'-triphosphate. GTP + S-Adenosyl-L-methionine + Reduced acceptor <=> (8S)-3',8-Cyclo-7,8-dihydroguanosine 5'-triphosphate + 5'-Deoxyadenosine + L-Methionine + Acceptor (R09394, EC 4.1.99.22). Catalysed by GTP 3',8-cyclase: moaA (LZK98_10450).
(2) (8S)-3',8-Cyclo-7,8-dihydroguanosine 5'-triphosphate => Precursor Z. (8S)-3',8-Cyclo-7,8-dihydroguanosine 5'-triphosphate + H2O <=> Precursor Z + Diphosphate (R11372, EC 4.6.1.17). Catalysed by cyclic pyranopterin monophosphate synthase: moaC (LZK98_08935).
(3) Precursor Z => Molybdopterin. Precursor Z + 2 Thiocarboxy-[sulfur-carrier protein] <=> Molybdopterin + 2 Sulfur-carrier protein (R09395, EC 2.8.1.12). Catalysed by molybdopterin synthase catalytic subunit: LZK98_07865.
(4) Molybdopterin => Adenylated molybdopterin. ATP + Molybdopterin <=> Diphosphate + Adenylated molybdopterin (R09726, EC 2.7.7.75). Catalysed by molybdopterin adenylyltransferase: moaB (LZK98_10970).
(5) Adenylated molybdopterin => Molybdoenzyme molybdenum cofactor. Adenylated molybdopterin + Molybdate <=> Molybdoenzyme molybdenum cofactor + AMP + H2O (R09735, EC 2.10.1.1). Catalysed by molybdopterin molybdotransferase: LZK98_10540.

Adenine ribonucleotide biosynthesis, IMP => ADP,ATP (module M00049, complete in this genome)
(1) IMP => N6-(1,2-Dicarboxyethyl)-AMP. GTP + IMP + L-Aspartate <=> GDP + Orthophosphate + N6-(1,2-Dicarboxyethyl)-AMP (R01135, EC 6.3.4.4). Catalysed by adenylosuccinate synthase: LZK98_03325.
(2) N6-(1,2-Dicarboxyethyl)-AMP => AMP. N6-(1,2-Dicarboxyethyl)-AMP <=> Fumarate + AMP (R01083, EC 4.3.2.2). Catalysed by adenylosuccinate lyase: purB (LZK98_16285).
(3) AMP => ADP. ATP + AMP <=> 2 ADP (R00127, EC 2.7.4.3). Catalysed by adenylate kinase: LZK98_18075.
(4) ADP => ATP. ATP + NDP <=> ADP + Nucleoside triphosphate (R00331, EC 2.7.4.6). Catalysed by nucleoside-diphosphate kinase: ndk.

Lipoic acid biosynthesis, plants and bacteria, octanoyl-ACP => dihydrolipoyl-E2/H (module M00881, complete in this genome)
(1) Octanoyl-[acp] => [Lipoyl-carrier protein E2]-N6-octanoyl-L-lysine. Octanoyl-[acp] + Lipoyl-carrier protein E2 <=> [Lipoyl-carrier protein E2]-N6-octanoyl-L-lysine + Acyl-carrier protein (R12427, EC 2.3.1.181). Catalysed by lipoyl(octanoyl) transferase: lipB (LZK98_04405).
(2) [Lipoyl-carrier protein E2]-N6-octanoyl-L-lysine => Enzyme N6-(dihydrolipoyl)lysine. [Lipoyl-carrier protein E2]-N6-octanoyl-L-lysine + [Fe-S] cluster scaffold protein carrying a [4Fe-4S]2+ cluster + 2 S-Adenosyl-L-methionine + 2 Reduced [2Fe-2S] ferredoxin + 8 H+ <=> Enzyme N6-(dihydrolipoyl)lysine + [Fe-S] cluster scaffold protein + 2 Hydrogen sulfide + 4 Fe2+ + 2 L-Methionine + 2 5'-Deoxyadenosine + 2 Oxidized [2Fe-2S] ferredoxin (R12423, EC 2.8.1.8). Catalysed by lipoyl synthase: lipA (LZK98_12170).
(3) From the substrate of step 1: Octanoyl-[acp] => [Glycine cleavage system H]-N6-octanoyl-L-lysine. Octanoyl-[acp] + Glycine cleavage system H <=> [Glycine cleavage system H]-N6-octanoyl-L-lysine + Acyl-carrier protein (R12428, EC 2.3.1.181). Catalysed by lipoyl(octanoyl) transferase: lipB.
(4) [Glycine cleavage system H]-N6-octanoyl-L-lysine => Dihydrolipoylprotein. [Glycine cleavage system H]-N6-octanoyl-L-lysine + [Fe-S] cluster scaffold protein carrying a [4Fe-4S]2+ cluster + 2 S-Adenosyl-L-methionine + 2 Reduced [2Fe-2S] ferredoxin + 8 H+ <=> Dihydrolipoylprotein + [Fe-S] cluster scaffold protein + 2 Hydrogen sulfide + 4 Fe2+ + 2 L-Methionine + 2 5'-Deoxyadenosine + 2 Oxidized [2Fe-2S] ferredoxin (R12424, EC 2.8.1.8). Catalysed by lipoyl synthase: lipA.

Glutathione biosynthesis, glutamate => glutathione (module M00118, complete in this genome)
(1) L-Glutamate => gamma-L-Glutamyl-L-cysteine. ATP + L-Glutamate + L-Cysteine <=> ADP + Orthophosphate + gamma-L-Glutamyl-L-cysteine (R00894, EC 6.3.2.2). Catalysed by glutamate---cysteine ligase: LZK98_05830.
(2) gamma-L-Glutamyl-L-cysteine => Glutathione. ATP + gamma-L-Glutamyl-L-cysteine + Glycine <=> ADP + Orthophosphate + Glutathione (R00497, EC 6.3.2.3). Catalysed by glutathione synthase: gshB (LZK98_18980).

Riboflavin biosynthesis, plants and bacteria, GTP => riboflavin/FMN/FAD (module M00125, partly present)
(1) GTP => 2,5-Diamino-6-(5-phospho-D-ribosylamino)pyrimidin-4(3H)-one. GTP + 4 H2O <=> Formate + 2,5-Diamino-6-(5-phospho-D-ribosylamino)pyrimidin-4(3H)-one + 2 Orthophosphate (R00425, EC 3.5.4.25). Catalysed by GTP cyclohydrolase II: ribA (LZK98_01905); 3,4-dihydroxy 2-butanone 4-phosphate synthase / GTP cyclohydrolase II: ribB (LZK98_01425).
(2) 2,5-Diamino-6-(5-phospho-D-ribosylamino)pyrimidin-4(3H)-one => 5-Amino-6-(5'-phosphoribosylamino)uracil. 2,5-Diamino-6-(5-phospho-D-ribosylamino)pyrimidin-4(3H)-one + H2O <=> 5-Amino-6-(5'-phosphoribosylamino)uracil + Ammonia (R03459, EC 3.5.4.26). Catalysed by diaminohydroxyphosphoribosylaminopyrimidine deaminase / 5-amino-6-(5-phosphoribosylamino)uracil reductase: ribD (LZK98_01415).
(3) 5-Amino-6-(5'-phosphoribosylamino)uracil => 5-Amino-6-(5'-phospho-D-ribitylamino)uracil. 5-Amino-6-(5'-phospho-D-ribitylamino)uracil + NADP+ <=> 5-Amino-6-(5'-phosphoribosylamino)uracil + NADPH + H+ (R03458, EC 1.1.1.193). Catalysed by diaminohydroxyphosphoribosylaminopyrimidine deaminase / 5-amino-6-(5-phosphoribosylamino)uracil reductase: ribD.
(4) 5-Amino-6-(5'-phospho-D-ribitylamino)uracil => 5-Amino-6-(1-D-ribitylamino)uracil. Reaction R07280. No gene is listed for this step.
(5) New starting compound: D-Ribulose 5-phosphate => L-3,4-Dihydroxybutan-2-one 4-phosphate. D-Ribulose 5-phosphate <=> L-3,4-Dihydroxybutan-2-one 4-phosphate + Formate (R07281, EC 4.1.99.12). Catalysed by 3,4-dihydroxy 2-butanone 4-phosphate synthase / GTP cyclohydrolase II: ribB.
(6) 5-Amino-6-(1-D-ribitylamino)uracil + L-3,4-Dihydroxybutan-2-one 4-phosphate => 6,7-Dimethyl-8-(D-ribityl)lumazine. 5-Amino-6-(1-D-ribitylamino)uracil + L-3,4-Dihydroxybutan-2-one 4-phosphate <=> 6,7-Dimethyl-8-(D-ribityl)lumazine + 2 H2O + Orthophosphate (R04457, EC 2.5.1.78). Catalysed by 6,7-dimethyl-8-ribityllumazine synthase: ribH (LZK98_01450).
(7) 6,7-Dimethyl-8-(D-ribityl)lumazine => Riboflavin. 2 6,7-Dimethyl-8-(D-ribityl)lumazine <=> Riboflavin + 5-Amino-6-(1-D-ribitylamino)uracil (R00066, EC 2.5.1.9). Catalysed by riboflavin synthase: LZK98_01420.
(8) Riboflavin => FMN. ATP + Riboflavin <=> ADP + FMN (R00549, EC 2.7.1.26). Catalysed by riboflavin kinase / FMN adenylyltransferase: LZK98_20495.
(9) FMN => FAD. ATP + FMN <=> Diphosphate + FAD (R00161, EC 2.7.7.2). Catalysed by riboflavin kinase / FMN adenylyltransferase: LZK98_20495.

Pimeloyl-ACP biosynthesis, BioC-BioH pathway, malonyl-ACP => pimeloyl-ACP (module M00572, partly present)
(1) Malonyl-[acyl-carrier protein] => Malonyl-[acp] methyl ester. Reaction R09543. No gene is listed for this step.
(2) Malonyl-[acp] methyl ester => 3-Ketoglutaryl-[acp] methyl ester. Malonyl-[acp] methyl ester + Malonyl-[acyl-carrier protein] <=> 3-Ketoglutaryl-[acp] methyl ester + CO2 + Acyl-carrier protein (R10115, EC 2.3.1.179). Catalysed by 3-oxoacyl-[acyl-carrier-protein] synthase II: fabF (LZK98_10835).
(3) 3-Ketoglutaryl-[acp] methyl ester => 3-Hydroxyglutaryl-[acp] methyl ester. 3-Ketoglutaryl-[acp] methyl ester + NADPH + H+ <=> 3-Hydroxyglutaryl-[acp] methyl ester + NADP+ (R10116, EC 1.1.1.100). Catalysed by 3-oxoacyl-[acyl-carrier protein] reductase: LZK98_10490, fabG (LZK98_10825), LZK98_13090, LZK98_19940.
(4) 3-Hydroxyglutaryl-[acp] methyl ester => Enoylglutaryl-[acp] methyl ester. 3-Hydroxyglutaryl-[acp] methyl ester <=> Enoylglutaryl-[acp] methyl ester + H2O (R10117, EC 4.2.1.59). Catalysed by 3-hydroxyacyl-[acyl-carrier-protein] dehydratase: fabZ (LZK98_12320).
(5) Enoylglutaryl-[acp] methyl ester => Glutaryl-[acp] methyl ester. Enoylglutaryl-[acp] methyl ester + NADPH + H+ <=> Glutaryl-[acp] methyl ester + NADP+ (R10118, EC 1.3.1.10). Catalysed by enoyl-[acyl-carrier protein] reductase I: fabI (LZK98_03340).
(6) Glutaryl-[acp] methyl ester => 3-Ketopimeloyl-[acp] methyl ester. Glutaryl-[acp] methyl ester + Malonyl-[acyl-carrier protein] <=> 3-Ketopimeloyl-[acp] methyl ester + CO2 + Acyl-carrier protein (R10119, EC 2.3.1.179). Catalysed by 3-oxoacyl-[acyl-carrier-protein] synthase II: fabF.
(7) 3-Ketopimeloyl-[acp] methyl ester => 3-Hydroxypimeloyl-[acp] methyl ester. 3-Ketopimeloyl-[acp] methyl ester + NADPH + H+ <=> 3-Hydroxypimeloyl-[acp] methyl ester + NADP+ (R10120, EC 1.1.1.100). Catalysed by 3-oxoacyl-[acyl-carrier protein] reductase: LZK98_10490, fabG, LZK98_13090, LZK98_19940.
(8) 3-Hydroxypimeloyl-[acp] methyl ester => Enoylpimeloyl-[acp] methyl ester. 3-Hydroxypimeloyl-[acp] methyl ester <=> Enoylpimeloyl-[acp] methyl ester + H2O (R10121, EC 4.2.1.59). Catalysed by 3-hydroxyacyl-[acyl-carrier-protein] dehydratase: fabZ.
(9) Enoylpimeloyl-[acp] methyl ester => Pimeloyl-[acyl-carrier protein] methyl ester. Enoylpimeloyl-[acp] methyl ester + NADPH + H+ <=> Pimeloyl-[acyl-carrier protein] methyl ester + NADP+ (R10122, EC 1.3.1.10). Catalysed by enoyl-[acyl-carrier protein] reductase I: fabI.
(10) Pimeloyl-[acyl-carrier protein] methyl ester => Pimeloyl-[acyl-carrier protein]. Reaction R09725. No gene is listed for this step.

Heme biosynthesis, plants and bacteria, glutamate => heme (module M00121, partly present)
(1) L-Glutamate => L-Glutamyl-tRNA(Glu). tRNA(Glu) + L-Glutamate + ATP <=> L-Glutamyl-tRNA(Glu) + Diphosphate + AMP (R05578, EC 6.1.1.17). Catalysed by glutamyl-tRNA synthetase: LZK98_01400, gltX (LZK98_10525).
(2) L-Glutamyl-tRNA(Glu) => (S)-4-Amino-5-oxopentanoate. Reaction R04109. No gene is listed for this step.
(3) (S)-4-Amino-5-oxopentanoate => 5-Aminolevulinate. Reaction R02272. No gene is listed for this step.
(4) 5-Aminolevulinate => Porphobilinogen. 2 5-Aminolevulinate <=> Porphobilinogen + 2 H2O (R00036, EC 4.2.1.24). Catalysed by porphobilinogen synthase: hemB (LZK98_10020).
(5) Porphobilinogen => Hydroxymethylbilane. 4 Porphobilinogen + H2O <=> Hydroxymethylbilane + 4 Ammonia (R00084, EC 2.5.1.61). Catalysed by hydroxymethylbilane synthase: hemC (LZK98_02825).
(6) Hydroxymethylbilane => Uroporphyrinogen III. Reaction R03165. No gene is listed for this step.
(7) Uroporphyrinogen III => Coproporphyrinogen III. Uroporphyrinogen III <=> Coproporphyrinogen III + 4 CO2 (R03197, EC 4.1.1.37). Catalysed by uroporphyrinogen decarboxylase: hemE (LZK98_01800).
(8) Coproporphyrinogen III => Protoporphyrinogen IX. Coproporphyrinogen III + Oxygen <=> Protoporphyrinogen IX + 2 CO2 + 2 H2O (R03220, EC 1.3.3.3). Catalysed by coproporphyrinogen III oxidase: hemF (LZK98_04425).
(9) Protoporphyrinogen IX => Protoporphyrin. Protoporphyrinogen IX + 3 Acceptor <=> Protoporphyrin + 3 Reduced acceptor (R12605, EC 1.3.99.-). Catalysed by protoporphyrinogen IX oxidase: LZK98_01805.
(10) Protoporphyrin => Heme. Protoporphyrin + Fe2+ <=> Heme + 2 H+ (R00310, EC 4.98.1.1). Catalysed by protoporphyrin/coproporphyrin ferrochelatase: hemH (LZK98_19465).

De novo pyrimidine biosynthesis, glutamine (+ PRPP) => UMP (module M00051, partly present)
(1) L-Glutamine => Carbamoyl phosphate. 2 ATP + L-Glutamine + HCO3- + H2O <=> 2 ADP + Orthophosphate + L-Glutamate + Carbamoyl phosphate (R00575, EC 6.3.5.5). Catalysed by carbamoyl-phosphate synthase large subunit: carB (LZK98_12150); carbamoyl-phosphate synthase small subunit: carA (LZK98_12140).
(2) Carbamoyl phosphate => N-Carbamoyl-L-aspartate. Carbamoyl phosphate + L-Aspartate <=> Orthophosphate + N-Carbamoyl-L-aspartate (R01397, EC 2.1.3.2). Catalysed by aspartate carbamoyltransferase catalytic subunit: LZK98_13265.
(3) N-Carbamoyl-L-aspartate => (S)-Dihydroorotate. (S)-Dihydroorotate + H2O <=> N-Carbamoyl-L-aspartate (R01993, EC 3.5.2.3). Catalysed by dihydroorotase: pyrC (LZK98_02570), LZK98_13270.
(4) (S)-Dihydroorotate => Orotate. (S)-Dihydroorotate + Quinone <=> Orotate + Hydroquinone (R01868, EC 1.3.5.2). Catalysed by dihydroorotate dehydrogenase: LZK98_19310.
(5) Orotate + 5-Phospho-alpha-D-ribose 1-diphosphate => Orotidine 5'-phosphate. Orotidine 5'-phosphate + Diphosphate <=> Orotate + 5-Phospho-alpha-D-ribose 1-diphosphate (R01870, EC 2.4.2.10). Catalysed by orotate phosphoribosyltransferase: pyrE (LZK98_03745).
(6) Orotidine 5'-phosphate => UMP. Orotidine 5'-phosphate <=> UMP + CO2 (R00965, EC 4.1.1.23). Catalysed by orotidine-5'-phosphate decarboxylase: pyrF (LZK98_12815).

Ubiquinone biosynthesis, prokaryotes, chorismate (+ polyprenyl-PP) => ubiquinol (module M00117, partly present)
(1) Chorismate <=> 4-Hydroxybenzoate. Reaction R01302. No gene is listed for this step.
(2) 4-Hydroxybenzoate + all-trans-Polyprenyl diphosphate => 4-Hydroxy-3-polyprenylbenzoate. all-trans-Polyprenyl diphosphate + 4-Hydroxybenzoate <=> 4-Hydroxy-3-polyprenylbenzoate + Diphosphate (R05000, EC 2.5.1.39). Catalysed by 4-hydroxybenzoate polyprenyltransferase: ubiA (LZK98_05845).
(3) 4-Hydroxy-3-polyprenylbenzoate => 2-Polyprenylphenol. Reaction R04985. No gene is listed for this step.
(4) 2-Polyprenylphenol => 2-Polyprenyl-6-hydroxyphenol. Reaction R08768. No gene is listed for this step.
(5) 2-Polyprenyl-6-hydroxyphenol => 2-Polyprenyl-6-methoxyphenol. 2-Polyprenyl-6-hydroxyphenol + S-Adenosyl-L-methionine <=> 2-Polyprenyl-6-methoxyphenol + S-Adenosyl-L-homocysteine (R08769, EC 2.1.1.222). Catalysed by 2-polyprenyl-6-hydroxyphenyl methylase / 3-demethylubiquinone-9 3-methyltransferase: ubiG (LZK98_00525).
(6) 2-Polyprenyl-6-methoxyphenol => 2-Methoxy-6-all-trans-polyprenyl-1,4-benzoquinol. 2-Polyprenyl-6-methoxyphenol + Oxygen <=> 2-Methoxy-6-all-trans-polyprenyl-1,4-benzoquinol + H2O (R12658, EC 1.14.13.-). Catalysed by 2-octaprenyl-6-methoxyphenol hydroxylase: LZK98_02755.
(7) 2-Methoxy-6-all-trans-polyprenyl-1,4-benzoquinol => 5-Methoxy-2-methyl-3-(all-trans-polyprenyl)benzene-1,4-diol. S-Adenosyl-L-methionine + 2-Methoxy-6-all-trans-polyprenyl-1,4-benzoquinol <=> S-Adenosyl-L-homocysteine + 5-Methoxy-2-methyl-3-(all-trans-polyprenyl)benzene-1,4-diol (R09737, EC 2.1.1.201). Catalysed by demethylmenaquinone methyltransferase / 2-methoxy-6-polyprenyl-1,4-benzoquinol methylase: LZK98_15220.
(8) 5-Methoxy-2-methyl-3-(all-trans-polyprenyl)benzene-1,4-diol => 3-Demethylubiquinol. 5-Methoxy-2-methyl-3-(all-trans-polyprenyl)benzene-1,4-diol + Reduced acceptor + Oxygen <=> 3-Demethylubiquinol + Acceptor + H2O (R12067, EC 1.14.99.60). Catalysed by 3-demethoxyubiquinol 3-hydroxylase: LZK98_20305.
(9) 3-Demethylubiquinol => Ubiquinol. S-Adenosyl-L-methionine + 3-Demethylubiquinol <=> S-Adenosyl-L-homocysteine + Ubiquinol (R12657, EC 2.1.1.64). Catalysed by 2-polyprenyl-6-hydroxyphenyl methylase / 3-demethylubiquinone-9 3-methyltransferase: ubiG.

Thiamine biosynthesis, prokaryotes, AIR (+ DXP/tyrosine) => TMP/TPP (module M00127, partly present)
(1) Sulfur-carrier protein => Adenylyl-[sulfur-carrier protein]. Reaction R07459. No gene is listed for this step.
(2) Adenylyl-[sulfur-carrier protein] => Thiocarboxy-[sulfur-carrier protein]. Reaction R07461. No gene is listed for this step.
(3) New starting compound: L-Tyrosine => Iminoglycine. Reaction R10246. No gene is listed for this step.
(4) 1-Deoxy-D-xylulose 5-phosphate + Iminoglycine + Thiocarboxy-[sulfur-carrier protein] => 2-[(2R,5Z)-2-Carboxy-4-methylthiazol-5(2H)-ylidene]ethyl phosphate. 1-Deoxy-D-xylulose 5-phosphate + Iminoglycine + Thiocarboxy-[sulfur-carrier protein] <=> 2-[(2R,5Z)-2-Carboxy-4-methylthiazol-5(2H)-ylidene]ethyl phosphate + Sulfur-carrier protein + 2 H2O (R10247, EC 2.8.1.10). Catalysed by thiazole synthase: LZK98_07065.
(5) 2-[(2R,5Z)-2-Carboxy-4-methylthiazol-5(2H)-ylidene]ethyl phosphate => 2-(2-Carboxy-4-methylthiazol-5-yl)ethyl phosphate. Reaction R09977. No gene is listed for this step.
(6) New starting compound: Aminoimidazole ribotide => 4-Amino-2-methyl-5-(phosphooxymethyl)pyrimidine. Aminoimidazole ribotide + S-Adenosyl-L-methionine <=> 4-Amino-2-methyl-5-(phosphooxymethyl)pyrimidine + 5'-Deoxyadenosine + L-Methionine + Formate + CO (R03472, EC 4.1.99.17). Catalysed by phosphomethylpyrimidine synthase: thiC (LZK98_02605).
(7) 4-Amino-2-methyl-5-(phosphooxymethyl)pyrimidine => 4-Amino-5-hydroxymethyl-2-methylpyrimidine diphosphate. ATP + 4-Amino-2-methyl-5-(phosphooxymethyl)pyrimidine <=> ADP + 4-Amino-5-hydroxymethyl-2-methylpyrimidine diphosphate (R04509, EC 2.7.4.7). Catalysed by hydroxymethylpyrimidine/phosphomethylpyrimidine kinase: thiD (LZK98_02380).
(8) 4-Amino-5-hydroxymethyl-2-methylpyrimidine diphosphate + 2-(2-Carboxy-4-methylthiazol-5-yl)ethyl phosphate => Thiamin monophosphate. 4-Amino-5-hydroxymethyl-2-methylpyrimidine diphosphate + 2-(2-Carboxy-4-methylthiazol-5-yl)ethyl phosphate <=> Thiamin monophosphate + Diphosphate + CO2 (R10712, EC 2.5.1.3). Catalysed by thiamine-phosphate pyrophosphorylase: thiE (LZK98_12590).
(9) Thiamin monophosphate => Thiamin diphosphate. ATP + Thiamin monophosphate <=> ADP + Thiamin diphosphate (R00617, EC 2.7.4.16). Catalysed by thiamine-monophosphate kinase: thiL (LZK98_16560).

Pyridoxal phosphate biosynthesis, erythrose-4P => pyridoxal-P (module M00124, partly present)
(1) D-Erythrose 4-phosphate <=> 4-Phospho-D-erythronate. Reaction R01825. No gene is listed for this step.
(2) 4-Phospho-D-erythronate <=> 2-Oxo-3-hydroxy-4-phosphobutanoate. Reaction R04210. No gene is listed for this step.
(3) 2-Oxo-3-hydroxy-4-phosphobutanoate <=> O-Phospho-4-hydroxy-L-threonine. O-Phospho-4-hydroxy-L-threonine + 2-Oxoglutarate <=> 2-Oxo-3-hydroxy-4-phosphobutanoate + L-Glutamate (R05085, EC 2.6.1.52). Catalysed by phosphoserine aminotransferase: LZK98_02055.
(4) O-Phospho-4-hydroxy-L-threonine => 2-Amino-3-oxo-4-phosphonooxybutyrate. O-Phospho-4-hydroxy-L-threonine + NAD+ <=> 2-Amino-3-oxo-4-phosphonooxybutyrate + NADH + H+ (R05681, EC 1.1.1.262). Catalysed by 4-hydroxythreonine-4-phosphate dehydrogenase: pdxA (LZK98_11155).
(5) 2-Amino-3-oxo-4-phosphonooxybutyrate => 3-Amino-2-oxopropyl phosphate. 2-Amino-3-oxo-4-phosphonooxybutyrate <=> 3-Amino-2-oxopropyl phosphate + CO2 (R07406, EC 1.1.1.262). Catalysed by 4-hydroxythreonine-4-phosphate dehydrogenase: pdxA.
(6) 3-Amino-2-oxopropyl phosphate => Pyridoxine phosphate. 3-Amino-2-oxopropyl phosphate + 1-Deoxy-D-xylulose 5-phosphate <=> Pyridoxine phosphate + Orthophosphate + 2 H2O (R05838, EC 2.6.99.2). Catalysed by pyridoxine 5-phosphate synthase: LZK98_03750.
(7) Pyridoxine phosphate => Pyridoxal phosphate. Pyridoxine phosphate + Oxygen <=> Hydrogen peroxide + Pyridoxal phosphate (R00278, EC 1.4.3.5). Catalysed by pyridoxamine 5'-phosphate oxidase: pdxH (LZK98_03370).

NAD biosynthesis, tryptophan => quinolinate => NAD (module M00912, partly present)
(1) L-Tryptophan => L-Formylkynurenine. L-Tryptophan + Oxygen <=> L-Formylkynurenine (R00678, EC 1.13.11.11). Catalysed by tryptophan 2,3-dioxygenase: LZK98_03855.
(2) L-Formylkynurenine => L-Kynurenine. Reaction R01959. No gene is listed for this step.
(3) L-Kynurenine => 3-Hydroxy-L-kynurenine. Reaction R01960. No gene is listed for this step.
(4) 3-Hydroxy-L-kynurenine => 3-Hydroxyanthranilate. 3-Hydroxy-L-kynurenine + H2O <=> 3-Hydroxyanthranilate + L-Alanine (R02668, EC 3.7.1.3). Catalysed by kynureninase: kynU (LZK98_03860).
(5) 3-Hydroxyanthranilate => 2-Amino-3-carboxymuconate semialdehyde. Reaction R02665. No gene is listed for this step.
(6) 2-Amino-3-carboxymuconate semialdehyde => Quinolinate. Quinolinate + H2O <=> 2-Amino-3-carboxymuconate semialdehyde (R04293). Non-enzymatic.
(7) Quinolinate => Nicotinate D-ribonucleotide. Reaction R03348 (nadC), as in step 3 of module M00115.
(8) Nicotinate D-ribonucleotide => Deamino-NAD+. Reaction R03005 (LZK98_20335), as in step 4 of module M00115.
(9) Deamino-NAD+ => NAD+. Reaction R00257 (LZK98_14300), as in step 5 of module M00115.

C1-unit interconversion, prokaryotes (module M00140, partly present)
(1) Tetrahydrofolate => 5,10-Methylenetetrahydrofolate. 5,10-Methylenetetrahydrofolate + Glycine + H2O <=> Tetrahydrofolate + L-Serine (R00945, EC 2.1.2.1). Catalysed by glycine hydroxymethyltransferase: LZK98_04290.
(2) 5,10-Methylenetetrahydrofolate <=> 5,10-Methenyltetrahydrofolate. 5,10-Methylenetetrahydrofolate + NADP+ <=> 5,10-Methenyltetrahydrofolate + NADPH (R01220, EC 1.5.1.5). Catalysed by methylenetetrahydrofolate dehydrogenase (NADP+) / methenyltetrahydrofolate cyclohydrolase: folD (LZK98_04045).
(3) 5,10-Methenyltetrahydrofolate <=> 10-Formyltetrahydrofolate. 5,10-Methenyltetrahydrofolate + H2O <=> 10-Formyltetrahydrofolate + H+ (R01655, EC 3.5.4.9). Catalysed by methylenetetrahydrofolate dehydrogenase (NADP+) / methenyltetrahydrofolate cyclohydrolase: folD.
(4) 10-Formyltetrahydrofolate => Tetrahydrofolate. Reaction R00943. No gene is listed for this step.

Pantothenate biosynthesis, valine/L-aspartate => pantothenate (module M00119, partly present)
(1) L-Valine <=> 3-Methyl-2-oxobutanoic acid. L-Valine + 2-Oxoglutarate <=> 3-Methyl-2-oxobutanoic acid + L-Glutamate (R01214, EC 2.6.1.42). Catalysed by branched-chain amino acid aminotransferase: LZK98_17025.
(2) 3-Methyl-2-oxobutanoic acid => 2-Dehydropantoate. 5,10-Methylenetetrahydrofolate + 3-Methyl-2-oxobutanoic acid + H2O <=> Tetrahydrofolate + 2-Dehydropantoate (R01226, EC 2.1.2.11). Catalysed by 3-methyl-2-oxobutanoate hydroxymethyltransferase: panB (LZK98_16835).
(3) 2-Dehydropantoate => (R)-Pantoate. Reaction R02472. No gene is listed for this step.
(4) New starting compound: L-Aspartate => beta-Alanine. Reaction R00489. No gene is listed for this step.
(5) (R)-Pantoate + beta-Alanine => Pantothenate. ATP + (R)-Pantoate + beta-Alanine <=> AMP + Diphosphate + Pantothenate (R02473, EC 6.3.2.1). Catalysed by pantoate--beta-alanine ligase: panC (LZK98_04110).

Further reactions
- Uroporphyrinogen III => Precorrin 2. 2 S-Adenosyl-L-methionine + Uroporphyrinogen III <=> 2 S-Adenosyl-L-homocysteine + Precorrin 2 (R03194, EC 2.1.1.107). Catalysed by uroporphyrin-III C-methyltransferase: cobA (LZK98_03915), cobA (LZK98_14175).
- Hydrogenobyrinate a,c diamide => Cob(II)yrinate a,c diamide. Hydrogenobyrinate a,c diamide + Cobalt ion + ATP + H2O <=> Cob(II)yrinate a,c diamide + Orthophosphate + ADP + H+ (R05227, EC 6.6.1.2). Catalysed by cobaltochelatase CobS: cobS (LZK98_16460); cobaltochelatase CobT: cobT (LZK98_16445).
- Demethylmenaquinol => Menaquinol. Demethylmenaquinol + S-Adenosyl-L-methionine <=> Menaquinol + S-Adenosyl-L-homocysteine (R09736, EC 2.1.1.163). Catalysed by demethylmenaquinone methyltransferase / 2-methoxy-6-polyprenyl-1,4-benzoquinol methylase: LZK98_15220.
- Cob(II)yrinate a,c diamide => Adenosyl cobyrinate a,c diamide. 2 ATP + 2 Cob(II)yrinate a,c diamide + [Reduced NADPH---hemoprotein reductase] <=> 2 Triphosphate + 2 Adenosyl cobyrinate a,c diamide + [Oxidized NADPH---hemoprotein reductase] (R12184, EC 2.5.1.17). Catalysed by cob(I)alamin adenosyltransferase: LZK98_03985.
- Coproporphyrin III => Fe-coproporphyrin III. Fe-coproporphyrin III + 2 H+ <=> Coproporphyrin III + Fe2+ (R11329, EC 4.99.1.9). Catalysed by protoporphyrin/coproporphyrin ferrochelatase: hemH.
- 3-Methoxy-4-hydroxy-5-polyprenylbenzoate => 2-Polyprenyl-6-methoxyphenol. 3-Methoxy-4-hydroxy-5-polyprenylbenzoate <=> 2-Polyprenyl-6-methoxyphenol + CO2 (R08772, EC 4.1.1.130). Catalysed by 4-hydroxy-3-methoxy-5-polyprenylbenzoate decarboxylase: LZK98_19960.
- D-Fructose 6-phosphate => D-Mannose 6-phosphate. D-Mannose 6-phosphate <=> D-Fructose 6-phosphate (R00772, EC 5.3.1.8). Catalysed by mannose-6-phosphate isomerase: LZK98_06910.
- Glycine => 5-Aminolevulinate. Succinyl-CoA + Glycine <=> 5-Aminolevulinate + CoA + CO2 (R00830, EC 2.3.1.37). Catalysed by 5-aminolevulinate synthase: hemA (LZK98_04150).
- D-Glucose 1-phosphate => UDP-glucose. UTP + D-Glucose 1-phosphate <=> Diphosphate + UDP-glucose (R00289, EC 2.7.7.9). Catalysed by UTP--glucose-1-phosphate uridylyltransferase: galU (LZK98_04165), galU (LZK98_15275).
- UDP-glucose => UDP-glucuronate. UDP-glucose + H2O + 2 NAD+ <=> UDP-glucuronate + 2 NADH + 2 H+ (R00286, EC 1.1.1.22). Catalysed by UDPglucose 6-dehydrogenase: LZK98_04170, LZK98_15465.
- L-Gulonate => L-Gulono-1,4-lactone. L-Gulono-1,4-lactone + H2O <=> L-Gulonate (R02933, EC 3.1.1.17). Catalysed by gluconolactonase: LZK98_13890.
- 3-Aminopropanal => beta-Alanine. 3-Aminopropanal + NAD+ + H2O <=> beta-Alanine + NADH + H+ (R00904, EC 1.2.1.3). Catalysed by aldehyde dehydrogenase (NAD+): LZK98_07900.
- 8-Amino-7-(carboxyamino)nonanoate => Dethiobiotin. 8-Amino-7-(carboxyamino)nonanoate + ATP <=> Dethiobiotin + ADP + Orthophosphate (R12934, EC 6.3.3.3). Catalysed by dethiobiotin synthetase: bioD.
- Chorismate => 4-Amino-4-deoxychorismate. Chorismate + L-Glutamine <=> 4-Amino-4-deoxychorismate + L-Glutamate (R01716, EC 2.6.1.85). Catalysed by para-aminobenzoate synthetase / 4-amino-4-deoxychorismate lyase: pabB (LZK98_08505).
- 4-Amino-4-deoxychorismate => 4-Aminobenzoate. 4-Amino-4-deoxychorismate <=> 4-Aminobenzoate + Pyruvate (R05553, EC 4.1.3.38). Catalysed by para-aminobenzoate synthetase / 4-amino-4-deoxychorismate lyase: pabB.
- Phylloquinone => Phylloquinol. Phylloquinone + NADH + H+ <=> Phylloquinol + NAD+ (R03816, EC 1.6.5.2). Catalysed by NAD(P)H dehydrogenase (quinone): wrbA (LZK98_18280); NAD(P)H dehydrogenase (quinone): LZK98_06410.
- Heme => Heme O. Heme + H2O + trans,trans-Farnesyl diphosphate <=> Heme O + Diphosphate (R07411, EC 2.5.1.141). Catalysed by heme o synthase: LZK98_03710.
- Heme O => Heme A. Heme O + H2O + 2 Acceptor <=> Heme A + 2 Reduced acceptor (R07412, EC 1.17.99.9). Catalysed by heme a synthase: LZK98_08020.
- GTP => 7,8-Dihydroneopterin 3'-triphosphate. GTP + H2O <=> 7,8-Dihydroneopterin 3'-triphosphate + Formate (R00424, EC 3.5.4.16). Catalysed by GTP cyclohydrolase IA: folE.
- 4-Methyl-5-(2-phosphooxyethyl)thiazole + 4-Amino-5-hydroxymethyl-2-methylpyrimidine diphosphate => Thiamin monophosphate. 4-Amino-5-hydroxymethyl-2-methylpyrimidine diphosphate + 4-Methyl-5-(2-phosphooxyethyl)thiazole <=> Diphosphate + Thiamin monophosphate (R03223, EC 2.5.1.3). Catalysed by thiamine-phosphate pyrophosphorylase: thiE.
- Menaquinone => Menaquinol. Menaquinone + H+ + NADH <=> Menaquinol + NAD+ (R02964, EC 1.6.5.2). Catalysed by NAD(P)H dehydrogenase (quinone): wrbA; NAD(P)H dehydrogenase (quinone): LZK98_06410.
- NAD+ => NADP+. ATP + NAD+ <=> ADP + NADP+ (R00104, EC 2.7.1.23). Catalysed by NAD+ kinase: LZK98_10445.
- Dihydrofolate <=> Folate. Dihydrofolate + NAD+ <=> Folate + NADH + H+ (R02235, EC 1.5.1.3). Catalysed by dihydrofolate reductase: LZK98_00005.
- Folate => Tetrahydrofolate. Tetrahydrofolate + 2 NAD+ <=> Folate + 2 NADH + 2 H+ (R00937, EC 1.5.1.3). Catalysed by dihydrofolate reductase: LZK98_00005.
- Tetrahydrofolate <=> THF-L-glutamate. ATP + Tetrahydrofolate + L-Glutamate <=> ADP + Orthophosphate + THF-L-glutamate (R00942, EC 6.3.2.17). Catalysed by dihydrofolate synthase / folylpolyglutamate synthase: LZK98_12850.
- Folate => Tetrahydrofolate. Tetrahydrofolate + 2 NADP+ <=> Folate + 2 NADPH + 2 H+ (R00940, EC 1.5.1.3). Catalysed by dihydrofolate reductase: LZK98_00005.
- Dihydrofolate <=> Folate. Dihydrofolate + NADP+ <=> Folate + NADPH + H+ (R02236, EC 1.5.1.3). Catalysed by dihydrofolate reductase: LZK98_00005.
- UDP-glucuronate <=> UDP-D-galacturonate (R01385, EC 5.1.3.6). Catalysed by UDP-glucuronate 4-epimerase: LZK98_15445.
- 4-Amino-5-hydroxymethyl-2-methylpyrimidine => 4-Amino-2-methyl-5-(phosphooxymethyl)pyrimidine. ATP + 4-Amino-5-hydroxymethyl-2-methylpyrimidine <=> ADP + 4-Amino-2-methyl-5-(phosphooxymethyl)pyrimidine (R03471, EC 2.7.1.49). Catalysed by hydroxymethylpyrimidine/phosphomethylpyrimidine kinase: thiD.
- Enzyme N6-(dihydrolipoyl)lysine <=> Enzyme N6-(lipoyl)lysine. Enzyme N6-(dihydrolipoyl)lysine + NAD+ <=> Enzyme N6-(lipoyl)lysine + NADH + H+ (R07618, EC 1.8.1.4). Catalysed by dihydrolipoyl dehydrogenase: lpdA (LZK98_03060), lpdA (LZK98_18230).
- L-Methionine => S-Adenosyl-L-methionine. Orthophosphate + Diphosphate + S-Adenosyl-L-methionine <=> ATP + L-Methionine + H2O (R00177, EC 2.5.1.6). Catalysed by S-adenosylmethionine synthetase: metK (LZK98_02270).
- Nicotinate => Nicotinate D-ribonucleotide. Nicotinate D-ribonucleotide + Diphosphate + ADP + Orthophosphate <=> Nicotinate + 5-Phospho-alpha-D-ribose 1-diphosphate + ATP + H2O + H+ (R01724, EC 6.3.4.21). Catalysed by nicotinate phosphoribosyltransferase: pncB (LZK98_14960).
- Cob(I)alamin => Cobamide coenzyme. ATP + Cob(I)alamin <=> Triphosphate + Cobamide coenzyme (R01492, EC 2.5.1.17). Catalysed by cob(I)alamin adenosyltransferase: LZK98_03985.
- 3-(4-Hydroxyphenyl)pyruvate => Homogentisate. 3-(4-Hydroxyphenyl)pyruvate + Oxygen <=> Homogentisate + CO2 (R02521, EC 1.13.11.27). Catalysed by 4-hydroxyphenylpyruvate dioxygenase: hppD (LZK98_06880).
- L-Cysteine => [Enzyme]-S-sulfanylcysteine. [Enzyme]-cysteine + L-Cysteine <=> [Enzyme]-S-sulfanylcysteine + L-Alanine (R07460, EC 2.8.1.7). Catalysed by cysteine desulfurase: LZK98_10675, LZK98_10680.
- 7,8-Dihydrobiopterin => Tetrahydrobiopterin. Tetrahydrobiopterin + NADP+ <=> 7,8-Dihydrobiopterin + NADPH + H+ (R11765, EC 1.5.1.3). Catalysed by dihydrofolate reductase: LZK98_00005.
- THF-polyglutamate <=> THF-polyglutamate. ATP + THF-polyglutamate(n) + L-Glutamate <=> ADP + Orthophosphate + THF-polyglutamate(n+1) (R04241, EC 6.3.2.17). Catalysed by dihydrofolate synthase / folylpolyglutamate synthase: LZK98_12850.

Modules complete in this genome
- Tetrahydrofolate biosynthesis, GTP => THF (M00126)
- Adenine ribonucleotide biosynthesis, IMP => ADP,ATP (M00049)
- Pyrimidine ribonucleotide biosynthesis, UMP => UDP/UTP,CDP/CTP (M00052)
- NAD biosynthesis, aspartate => quinolinate => NAD (M00115)
- Glutathione biosynthesis, glutamate => glutathione (M00118)
- Coenzyme A biosynthesis, pantothenate => CoA (M00120)
- Biotin biosynthesis, pimeloyl-ACP/CoA => biotin (M00123)
- Lipoic acid biosynthesis, plants and bacteria, octanoyl-ACP => dihydrolipoyl-E2/H (M00881)
- Molybdenum cofactor biosynthesis, GTP => molybdenum cofactor (M00880)
